One subsystem of Lu2021_Ylipolytica_MODEL2109130007 (rpazuki/Organisms-Of-Interest), a genome-scale metabolic model of an organism or community that the file does not name: 14 reactions and 13 genes.

reaction | equation | compartment | EC | gene rule | PMID
5-aminolevulinate synthase | H+ + L-glycine + succinyl-CoA => 5-aminolevulinate + CO2 + CoA | mitochondrion | 2.3.1.37 | YDR232W | -
glutamyl-tRNA synthetase | ATP + L-glutamate + tRNA(Glu) => AMP + diphosphate + Glu-tRNA(Glu) | cytoplasm | 6.1.1.17 | YGL245W | -
glutamyl-tRNA synthetase | ATP + L-glutamate + tRNA(Glu) => AMP + diphosphate + Glu-tRNA(Glu) | mitochondrion | 6.1.1.17 | YOL033W | 7607232
porphobilinogen synthase | 2 5-aminolevulinate => H+ + 2 H2O + porphobilinogen | cytoplasm | 4.2.1.24 | YGL040C | -
hydroxymethylbilane synthase | H2O + 4 porphobilinogen => 4 ammonium + preuroporphyrinogen | cytoplasm | 2.5.1.61 | YDL205C | -
uroporphyrinogen-III synthase | preuroporphyrinogen => H2O + uroporphyrinogen III | cytoplasm | 4.2.1.75 | YOR278W | -
uroporphyrinogen decarboxylase (uroporphyrinogen III) | 4 H+ + uroporphyrinogen III => 4 CO2 + coproporphyrinogen III | cytoplasm | 4.1.1.37 | YDR047W | -
coproporphyrinogen oxidase (O2 required) | coproporphyrinogen III + 2 H+ + oxygen => 2 CO2 + 2 H2O + protoporphyrinogen | cytoplasm | 1.3.3.3 | YDR044W | -
uroporphyrinogen methyltransferase | 2 S-adenosyl-L-methionine + uroporphyrinogen III => H+ + precorrin-2 + 2 S-adenosyl-L-homocysteine | cytoplasm | 2.1.1.107 | YKR069W | -
sirohydrochlorin dehydrogenase | NAD + precorrin-2 => H+ + NADH + sirohydrochlorin | cytoplasm | 1.3.1.76, 4.99.1.4 | YBR213W | 11980703
sirohydrochlorin ferrochetalase | iron(2+) + sirohydrochlorin => 3 H+ + siroheme | cytoplasm | 1.3.1.76, 4.99.1.4 | YBR213W | 11980703
protoporphyrinogen oxidase | 3 oxygen + 2 protoporphyrinogen => 6 H2O + 2 protoporphyrin | mitochondrion | 1.3.3.4 | YER014W | -
ferrochelatase | iron(2+) + protoporphyrin => ferroheme b + 2 H+ | mitochondrion | 4.99.1.1 | YOR176W | -
Heme O synthase | farnesyl diphosphate + ferroheme b + H2O => diphosphate + heme o | mitochondrion | 2.5.1.- | YPL172C | 11788607

Subsystem: Porphyrin and chlorophyll metabolism